Path2Models BMID000000140307: Dioxin degradation
Organism: Streptococcus pneumoniae (strain ATCC BAA-255 / R6)
2 reactions and 3 genes.
The model assigns no subsystems; reactions are grouped by the KEGG pathway of their KEGG reaction, so a group may be only a fragment of its pathway. Arrows are two-way because the pipeline did not curate directions.

reaction | equation | compartment | EC | gene rule | PMID
MNXR353_i: acetaldehyde:NAD+ oxidoreductase (CoA-acetylating) | H(+) + NADH(2-) + acetyl-CoA(4-) ⇌ CoA + acetaldehyde + NAD(+) | intracellular | 1.2.1.10 | spr1837 or MetaCyc_GJC8_1888_MONOMER | -
MNXR59574_i: R03966 | (3E)-2-oxohex-3-enedioate ⇌ (3E)-2-oxohex-3-enedioate | intracellular | 5.3.2.-, 5.3.2.6 | spr0921 | -

Genes: spr0921, spr1837, MetaCyc_GJC8_1888_MONOMER